AGORA2 Escherichia coli 101 1: Pentose phosphate pathway
Organism: Escherichia coli 101 1
29 reactions and 48 genes.

1. 5-dehydro-D-gluconate reductase (5DGLCNR), EC 1.1.1.69
   5-Dehydro-D-gluconate + proton + Nicotinamide adenine dinucleotide phosphate - reduced <=> D-gluconate + Nicotinamide adenine dinucleotide phosphate  (cytosol)

2. gluconokinase (GNK), EC 2.7.1.12
   ATP + D-gluconate => 6-Phospho-D-gluconate + ADP + proton  (cytosol)
   Genes: (EC1011_RS01825 or WP_000108330.1) or (EC1011_RS01825 or WP_000108330.1)

3. 6-phosphogluconate dehydratase (EDD), EC 4.2.1.12
   6-Phospho-D-gluconate => 2-Dehydro-3-deoxy-D-gluconate 6-phosphate + Water  (cytosol)
   Genes: EC1011_RS18660 or WP_001069467.1

4. 2-dehydro-3-deoxy-phosphogluconate aldolase (EDA), EC 4.1.2.14
   2-Dehydro-3-deoxy-D-gluconate 6-phosphate => Glyceraldehyde 3-phosphate + Pyruvate  (cytosol)

5. 2-Deoxy-D-ribose-5-phosphate acetaldehyde-lyase (DRPAr), EC 4.1.2.4
   2-deoxy-D-ribose 5-phosphate(2-) <=> Acetaldehyde + Glyceraldehyde 3-phosphate  (cytosol)
   Genes: EC1011_RS19740

6. Transaldolase (TALA), EC 2.2.1.2
   Glyceraldehyde 3-phosphate + Sedoheptulose 7-phosphate <=> D-Erythrose 4-phosphate + D-Fructose 6-phosphate  (cytosol)
   Genes: (EC1011_RS11100 or WP_000130189.1 or EC1011_RS15255 or EC1011_RS14575 or EC1011_RS19895) or WP_000751614.1

7. Sedoheptulose 1,7-bisphosphate D-glyceraldehyde-3-phosphate-lyase (FBA3), EC 4.1.2.13
   Sedoheptulose 1,7-bisphosphate <=> Dihydroxyacetone phosphate + D-Erythrose 4-phosphate  (cytosol)
   Genes: EC1011_RS06800 or EC1011_RS02595

8. Transketolase (TKT2), EC 2.2.1.1
   D-Erythrose 4-phosphate + D-xylulose 5-phosphate(2-) <=> D-Fructose 6-phosphate + Glyceraldehyde 3-phosphate  (cytosol)
   Genes: EC1011_RS06725 or WP_000098614.1 or WP_000087280.1 or EC1011_RS11095

9. D-xylulose-5-phosphate:thiamin diphosphate glycolaldehydetransferase (TDPGAT)
   proton + Thiamine diphosphate + D-xylulose 5-phosphate(2-) <=> alpha,beta-Dihydroxyethyl-ThDP + Glyceraldehyde 3-phosphate  (cytosol)
   Genes: WP_000006815.1

10. Transketolase (TKT1), EC 2.2.1.1
   alpha-D-Ribose 5-phosphate + D-xylulose 5-phosphate(2-) <=> Glyceraldehyde 3-phosphate + Sedoheptulose 7-phosphate  (cytosol)
   Genes: EC1011_RS06725 or WP_000087280.1 or WP_000098614.1 or EC1011_RS11095

11. ATPSedoheptulose 7-phosphate 1-phosphotransferase (PFK_3), EC 2.7.1.11
   ATP + Sedoheptulose 7-phosphate => ADP + proton + Sedoheptulose 1,7-bisphosphate  (cytosol)
   Genes: EC1011_RS14740

12. Phosphogluconate Dehydrogenase (GND), EC 1.1.1.351, 1.1.1.44
   6-Phospho-D-gluconate + Nicotinamide adenine dinucleotide phosphate => Carbon dioxide + Nicotinamide adenine dinucleotide phosphate - reduced + D-ribulose 5-phosphate(2-)  (cytosol)
   Genes: EC1011_RS02280

13. Ribulose 5-Phosphate 3-Epimerase (RPE), EC 5.1.3.1
   D-ribulose 5-phosphate(2-) <=> D-xylulose 5-phosphate(2-)  (cytosol)
   Genes: WP_000816280.1 or EC1011_RS20785

14. Ribose-5-Phosphate Isomerase (RPI), EC 5.3.1.6
   alpha-D-Ribose 5-phosphate <=> D-ribulose 5-phosphate(2-)  (cytosol)
   Genes: EC1011_RS06850 or (WP_000716794.1 or EC1011_RS08990) or WP_000189743.1

15. phosphogluconate dehydrogenase, NAD-dependent (GND2)
   6-Phospho-D-gluconate + Nicotinamide adenine dinucleotide => Carbon dioxide + Nicotinamide adenine dinucleotide - reduced + D-ribulose 5-phosphate(2-)  (cytosol)
   Genes: EC1011_RS02280

16. Deoxyribokinase (DRBK), EC 2.7.1.15
   ATP + 2-deoxy-D-ribose => 2-deoxy-D-ribose 5-phosphate(2-) + ADP + proton  (cytosol)
   Genes: EC1011_RS00020 or WP_000621656.1 or WP_012767772.1

17. 2-Deoxy-D-Ribose 1-Phosphate 1, 5-Phosphomutase Ec:5.4.2.7 (r0570)
   2-Deoxy-D-ribose 1-phosphate <=> 2-deoxy-D-ribose 5-phosphate(2-)  (cytosol)
   Genes: (WP_000816471.1 or WP_000090611.1 or EC1011_RS19750) or EC1011_RS09290

18. beta-D-Glucose-6-phosphateNADP+ 1-oxoreductase (G6PBDH), EC 1.1.1.49
   beta-D-glucose 6-phosphate + Nicotinamide adenine dinucleotide phosphate <=> 6-phospho-D-glucono-1,5-lactone + proton + Nicotinamide adenine dinucleotide phosphate - reduced  (cytosol)
   Genes: EC1011_RS18655 or WP_000301720.1

19. 6-Phosphogluconolactonase (PGL), EC 3.1.1.31
   6-phospho-D-glucono-1,5-lactone + Water => 6-Phospho-D-gluconate + proton  (cytosol)
   Genes: EC1011_RS22285 or WP_000815435.1

20. glucose 6-phosphate dehydrogenase (G6PDH2)
   D-Glucose 6-phosphate + Nicotinamide adenine dinucleotide phosphate => 6-phospho-D-glucono-1,5-lactone + proton + Nicotinamide adenine dinucleotide phosphate - reduced  (cytosol)
   Genes: EC1011_RS18655 or WP_000301720.1

21. Glucose dehydrogenase (ubiquinone-8 as acceptor), periplasmatic (GLCDepp)
   D-glucose [periplasm] + Water [periplasm] + Ubiquinone-8 [cytosol] => D-gluconate [periplasm] + proton [periplasm] + Ubiquinol-8 [cytosol]

22. ATP:Sedoheptulose 1-Phosphotransferase (HMR_9800), EC 2.7.1.3
   Sedoheptulose + ATP <=> Sedoheptulose 1-phosphate + ADP + proton  (cytosol)
   Genes: EC1011_RS24855

23. L-idonate 5-dehydrogenase (IDOND), EC 1.1.1.264
   5-Dehydro-D-gluconate + proton + Nicotinamide adenine dinucleotide - reduced <=> L-Idonate + Nicotinamide adenine dinucleotide  (cytosol)

24. Phosphopentomutase (PPM), EC 5.4.2.-, 5.4.2.2, 5.4.2.7
   alpha-D-Ribose 1-phosphate <=> alpha-D-Ribose 5-phosphate  (cytosol)
   Genes: (EC1011_RS19750 or WP_000090611.1 or WP_000816471.1) or (WP_000775794.1 or EC1011_RS08085) or EC1011_RS09290

25. Phosphoribosylpyrophosphate Synthetase (PRPPS), EC 2.7.6.1
   ATP + alpha-D-Ribose 5-phosphate <=> AMP + proton + 5-Phospho-alpha-D-ribose 1-diphosphate  (cytosol)
   Genes: WP_001298109.1 or EC1011_RS07490

26. Ribokinase (RBK), EC 2.7.1.15
   ATP + D-ribose => ADP + proton + alpha-D-Ribose 5-phosphate  (cytosol)
   Genes: EC1011_RS00020 or WP_012767772.1 or WP_000621656.1

27. D-Ribulokinase (RBK_D), EC 2.7.1.47
   ATP + D-ribulose => ADP + proton + D-ribulose 5-phosphate(2-)  (cytosol)
   Genes: (WP_000951777.1 or EC1011_RS20475) or EC1011_RS21745 or (EC1011_RS02630 or WP_001195564.1)

28. L-ribulokinase (L-ribulose) (RBK_L1), EC 2.7.1.16
   ATP + L-Ribulose => ADP + proton + L-Ribulose 5-phosphate  (cytosol)
   Genes: WP_000951777.1 or EC1011_RS20475

29. Xylulokinase (XYLK), EC 2.7.1.17
   ATP + D-xylulose => ADP + proton + D-xylulose 5-phosphate(2-)  (cytosol)
   Genes: EC1011_RS01110

Genes: EC1011_RS00020, WP_000621656.1, WP_012767772.1, EC1011_RS19740, EC1011_RS18660, WP_001069467.1, EC1011_RS06800, EC1011_RS02595, EC1011_RS18655, WP_000301720.1, EC1011_RS02280, EC1011_RS01825, WP_000108330.1, EC1011_RS24855, EC1011_RS14740, EC1011_RS22285, WP_000815435.1, EC1011_RS19750, WP_000090611.1, WP_000816471.1, WP_000775794.1, EC1011_RS08085, EC1011_RS09290, WP_001298109.1, EC1011_RS07490, WP_000951777.1, EC1011_RS20475, EC1011_RS21745, EC1011_RS02630, WP_001195564.1, WP_000816280.1, EC1011_RS20785, EC1011_RS06850, WP_000716794.1, EC1011_RS08990, WP_000189743.1, EC1011_RS11100, WP_000130189.1, EC1011_RS15255, EC1011_RS14575, EC1011_RS19895, WP_000751614.1, WP_000006815.1, EC1011_RS06725, WP_000087280.1, WP_000098614.1, EC1011_RS11095, EC1011_RS01110